Path2Models BMID000000141364: Terpenoid backbone biosynthesis
Organism: Corynebacterium diphtheriae (strain 31A)
17 reactions and 21 genes.
The model assigns no subsystems; reactions are grouped by the KEGG pathway of their KEGG reaction, so a group may be only a fragment of its pathway. Arrows are two-way because the pipeline did not curate directions.

- H(+) + pyruvate + D-glyceraldehyde 3-phosphate <-> CO(2) + 1-deoxy-D-xylulose 5-phosphate(2-) in the intracellular. 1-Deoxy-D-xylulose-5-phosphate pyruvate-lyase (carboxylating) (EC 2.2.1.7), encoded by CD31A_1414 or MetaCyc_GH9X_1449_MONOMER.
- H(+) + NADPH + 1-deoxy-D-xylulose 5-phosphate(2-) <-> 2-C-methyl-D-erythritol 4-phosphate(2-) + NADP(+) in the intracellular. 1-Deoxy-D-xylulose-5-phosphate isomeroreductase (EC 1.1.1.267), encoded by CD31A_1517 or MetaCyc_GH9X_1549_MONOMER.
- H(+) + diphosphate(3-) + 4-CDP-2-C-methyl-D-erythritol(2-) <-> H(+) + 2-C-methyl-D-erythritol 4-phosphate(2-) + CTP(3-) in the intracellular. CTP: 2-C-Methyl-D-erythritol 4-phosphate cytidylyltransferase (EC 2.7.7.60), encoded by CD31A_1950 or MetaCyc_GH9X_2000_MONOMER.
- Dimethylallyl diphosphate + H2O + NADP(+) <-> H(+) + NADPH + 1-hydroxy-2-methyl-2-(E)-butenyl 4-diphosphate in the intracellular. dimethyallyl diphosphate:NADP+ oxidoreductase (EC 1.17.1.2), encoded by CD31A_0946 or MetaCyc_GH9X_969_MONOMER.
- H(+) + 2-C-methyl-D-erythritol 2,4-cyclic diphosphate(2-) + 2 reduced ferredoxin <-> 2 oxidized ferredoxin + H2O + 1-hydroxy-2-methyl-2-(E)-butenyl 4-diphosphate in the intracellular. (E)-4-hydroxy-3-methylbut-2-en-1-yl-diphosphate:oxidized ferredoxin oxidoreductase (hydrating) (EC 1.17.7.1), encoded by CD31A_1515 or MetaCyc_GH9X_1547_MONOMER.
- Dimethylallyl diphosphate + H2O + NAD(+) <-> H(+) + NADH(2-) + 1-hydroxy-2-methyl-2-(E)-butenyl 4-diphosphate in the intracellular. R08210 (EC 1.17.1.2), encoded by CD31A_0946.
- H2O + NADP(+) + Isopentenyl diphosphate <-> H(+) + NADPH + 1-hydroxy-2-methyl-2-(E)-butenyl 4-diphosphate in the intracellular. isopentenyl-diphosphate:NAD(P)+ oxidoreductase (EC 1.17.1.2), encoded by CD31A_0946 or MetaCyc_GH9X_969_MONOMER.
- H2O + NAD(+) + Isopentenyl diphosphate <-> H(+) + NADH(2-) + 1-hydroxy-2-methyl-2-(E)-butenyl 4-diphosphate in the intracellular. isopentenyl-diphosphate:NAD+ oxidoreductase (EC 1.17.1.2), encoded by CD31A_0946.
- H(+) + 4-CDP-2-C-methyl-D-erythritol 2-phosphate + ADP <-> 4-CDP-2-C-methyl-D-erythritol(2-) + ATP in the intracellular. ATP:4-(Cytidine 5'-diphospho)-2-C-methyl-D-erythritol 2-phosphotransferase (EC 2.7.1.148), encoded by CD31A_0886 or MetaCyc_GH9X_907_MONOMER.
- 4-CDP-2-C-methyl-D-erythritol 2-phosphate <-> 2-C-methyl-D-erythritol 2,4-cyclic diphosphate(2-) + CMP in the intracellular. 2-Phospho-4-(cytidine 5'-diphospho)-2-C-methyl-D-erythritol CMP-lyase (cyclizing) (EC 4.6.1.12), encoded by CD31A_1949 or MetaCyc_GH9X_1999_MONOMER.
- Dimethylallyl diphosphate <-> Isopentenyl diphosphate in the intracellular. Isopentenyl-diphosphate delta3-delta2-isomerase (EC 5.3.3.2), encoded by CD31A_1736 or MetaCyc_GH9X_1770_MONOMER.
- Dimethylallyl diphosphate + Isopentenyl diphosphate <-> Geranyl diphosphate + diphosphate(3-) in the intracellular. GPPSYN-RXN (EC 2.5.1.1, 2.5.1.10, 2.5.1.29), encoded by CD31A_1627.
- 3 H(+) + Geranyl diphosphate + Isopentenyl diphosphate <-> diphosphate(3-) + (2Z,6E)-Farnesyl diphosphate in the intracellular. Z-farnesyl diphosphate synthase (EC 2.5.1.68), encoded by CD31A_0933.
- Geranyl diphosphate + Isopentenyl diphosphate <-> diphosphate(3-) + Farnesyl diphosphate in the intracellular. Geranyl-diphosphate:isopentenyl-diphosphate geranyltrans-transferase (EC 2.5.1.1, 2.5.1.10, 2.5.1.29), encoded by CD31A_1627.
- Farnesyl diphosphate + 8 Isopentenyl diphosphate <-> 8 diphosphate(3-) + Undecaprenyl diphosphate in the intracellular. (2E,6E)-farnesyl-diphosphate:isopentenyl-diphosphate cistransferase (adding 8 isopentenyl units) (EC 2.5.1.31), encoded by CD31A_1718 or MetaCyc_GH9X_956_MONOMER.
- Farnesyl diphosphate + Isopentenyl diphosphate <-> diphosphate(3-) + Geranylgeranyl diphosphate in the intracellular. trans,trans-Farnesyl-diphosphate:isopentenyl-diphosphate farnesyltranstransferase (EC 2.5.1.29), encoded by CD31A_1627.
- Farnesyl diphosphate + 4 Isopentenyl diphosphate <-> 4 diphosphate(3-) + all-trans-Heptaprenyl diphosphate in the intracellular. (2E,6E)-farnesyl-diphosphate:isopentenyl-diphosphate farnesyltranstransferase (adding 4 isopentenyl units) (EC 2.5.1.30), encoded by CD31A_0430.

Genes: CD31A_1414, MetaCyc_GH9X_1449_MONOMER, CD31A_1517, MetaCyc_GH9X_1549_MONOMER, CD31A_1950, MetaCyc_GH9X_2000_MONOMER, CD31A_0886, MetaCyc_GH9X_907_MONOMER, CD31A_1949, MetaCyc_GH9X_1999_MONOMER, CD31A_1515, MetaCyc_GH9X_1547_MONOMER, CD31A_0946, MetaCyc_GH9X_969_MONOMER, CD31A_1736, MetaCyc_GH9X_1770_MONOMER, CD31A_1627, CD31A_0933, CD31A_1718, MetaCyc_GH9X_956_MONOMER, CD31A_0430